Tyrosine metabolism - Rickettsia rickettsii Morgan
KEGG pathway rrm00350
Organism: Rickettsia rickettsii Morgan (Prokaryotes > Bacteria > Alphaproteobacteria > Rickettsia)
Genes are placed on KEGG's reference pathway by orthology. The organism may not use every step.
Class: Metabolism > Amino acid metabolism

[Reactions]
L-Tyrosine <=> 3-(4-Hydroxyphenyl)pyruvate. L-Tyrosine + 2-Oxoglutarate <=> 3-(4-Hydroxyphenyl)pyruvate + L-Glutamate (R00734, EC 2.6.1.1). Catalysed by aspartate aminotransferase: RRM_00720.
Succinate semialdehyde => Succinate. Succinate semialdehyde + NAD+ + H2O <=> Succinate + NADH + H+ (R00713, EC 1.2.1.16). Catalysed by succinate-semialdehyde dehydrogenase / glutarate-semialdehyde dehydrogenase: RRM_03355.
Succinate semialdehyde => Succinate. Succinate semialdehyde + NADP+ + H2O <=> Succinate + NADPH + H+ (R00714, EC 1.2.1.16, 1.2.1.79). Catalysed by succinate-semialdehyde dehydrogenase / glutarate-semialdehyde dehydrogenase: RRM_03355.
